Purine metabolism in Elusimicrobium minutum (strain Pei191)
Subsystem of Path2Models BMID000000140931, a genome-scale metabolic model of Elusimicrobium minutum (strain Pei191). It holds 77 reactions and 84 genes.
The model assigns no subsystems; reactions are grouped by the KEGG pathway of their KEGG reaction, so a group may be only a fragment of its pathway. Arrows are two-way because the pipeline did not curate directions.

1. ATP:pyruvate 2-O-phosphotransferase, EC 2.7.1.40
   pyruvate + ATP ⇌ H(+) + ADP + phosphoenolpyruvate  (intracellular)
   Genes: Emin_0558 or Emin_1527 or MetaCyc_GHM0_582_MONOMER

2. GTP:pyruvate 2-O-phosphotransferase, EC 2.7.1.40
   H(+) + pyruvate + GTP ⇌ H(+) + GDP(2-) + phosphoenolpyruvate  (intracellular)
   Genes: Emin_0558 or Emin_1527

3. IMP:L-aspartate ligase (GDP-forming), EC 6.3.4.4
   H(+) + IMP(2-) + L-aspartate(1-) + GTP ⇌ 2 H(+) + GDP(2-) + N(6)-(1,2-dicarboxylatoethyl)-AMP(4-) + phosphate  (intracellular)
   Genes: Emin_1359 or MetaCyc_GHM0_1397_MONOMER

4. N6-(1,2-dicarboxyethyl)AMP AMP-lyase (fumarate-forming), EC 4.3.2.2
   AMP + fumarate(2-) ⇌ N(6)-(1,2-dicarboxylatoethyl)-AMP(4-)  (intracellular)
   Genes: Emin_1360 or MetaCyc_GHM0_1398_MONOMER

5. ATP:GMP phosphotransferase, EC 2.7.4.8
   H(+) + GMP(3-) + ATP ⇌ GDP(2-) + ADP  (intracellular)
   Genes: Emin_0837 or MetaCyc_GHM0_868_MONOMER

6. polyribonucleotide:phosphate guanylyltransferase, EC 2.7.7.8
   A 3'-phosphopolynucleotide + phosphate ⇌ GDP(2-) + A 3'-phosphopolynucleotide  (intracellular)
   Genes: Emin_1167

7. polyribonucleotide:phosphate adenylyltransferase, EC 2.7.7.8
   A 3'-phosphopolynucleotide + phosphate ⇌ A 3'-phosphopolynucleotide + ADP  (intracellular)
   Genes: Emin_1167

8. ATP:polynucleotide adenylyltransferase, EC 2.7.7.19, 2.7.7.48, 2.7.7.6
   ATP + A 3'-phosphopolynucleotide ⇌ diphosphate(3-) + A 3'-phosphopolynucleotide  (intracellular)
   Genes: Emin_1390 or Emin_1427 or Emin_1428

9. GTP:RNA guanylyltransferase (DNA-directed), EC 2.7.7.48, 2.7.7.6
   A 3'-phosphopolynucleotide + GTP ⇌ diphosphate(3-) + A 3'-phosphopolynucleotide  (intracellular)
   Genes: Emin_1390 or Emin_1427 or Emin_1428

10. 5-phosphoribosylamine:diphosphate phospho-alpha-D-ribosyltransferase (glutamate-amidating), EC 2.4.2.14
   H2O + L-glutamine zwitterion + 5-phosphoribosyl diphosphate ⇌ diphosphate(3-) + 5-phosphonato-D-ribosylaminium(1-) + L-glutamate  (intracellular)
   Genes: Emin_0518 or Emin_1035 or MetaCyc_GHM0_541_MONOMER or MetaCyc_GHM0_1069_MONOMER

11. Xanthosine-5'-phosphate:L-glutamine amido-ligase (AMP-forming), EC 6.3.4.1, 6.3.5.2
   H2O + 5'-xanthylate(2-) + ATP + L-glutamine zwitterion ⇌ 2 H(+) + diphosphate(3-) + GMP(3-) + AMP + L-glutamate  (intracellular)
   Genes: Emin_0769 or MetaCyc_GHM0_798_MONOMER

12. 5'-Phosphoribosylformylglycinamide:L-glutamine amido-ligase (ADP-forming), EC 6.3.5.3
   H2O + ATP + L-glutamine zwitterion + N(2)-formyl-N(1)-(5-phospho-D-ribosyl)glycinamide(2-) ⇌ H(+) + 2-(Formamido)-N1-(5-prime-phosphoribosyl)acetamidine + ADP + L-glutamate + phosphate  (intracellular)
   Genes: Emin_0517 or MetaCyc_GHM0_540_MONOMER

13. 2-(Formamido)-N1-(5-phosphoribosyl)acetamidine cyclo-ligase (ADP-forming), EC 6.3.3.1
   H(+) + ATP + 2-(Formamido)-N1-(5-prime-phosphoribosyl)acetamidine ⇌ H(+) + 5-amino-1-(5-phosphonato-D-ribosyl)imidazol-3-ium + ADP + phosphate  (intracellular)
   Genes: Emin_0521 or MetaCyc_GHM0_544_MONOMER

14. 1-(5-phospho-D-ribosyl)-5-amino-4-imidazolecarboxylate carboxy-lyase, EC 4.1.1.21
   2 H(+) + 5-amino-1-(5-phosphonato-D-ribosyl)imidazole-4-carboxylate ⇌ CO(2) + 5-amino-1-(5-phosphonato-D-ribosyl)imidazol-3-ium  (intracellular)
   Genes: MetaCyc_GHM0_543_MONOMER

15. 5-amino-1-(5-phospho-D-ribosyl)imidazole:carbon-dioxide ligase (ADP-forming), EC 6.3.4.18
   2 H(+) + 5-carboxylatoamino-1-(5-O-phosphonato-D-ribosyl)imidazole(3-) + ADP + phosphate ⇌ ATP + 5-amino-1-(5-phosphonato-D-ribosyl)imidazol-3-ium + bicarbonate  (intracellular)

16. inosine-5'-phosphate:NADP+ oxidoreductase (aminating), EC 1.6.6.8, 1.7.1.7
   2 H(+) + GMP(3-) + NADPH ⇌ IMP(2-) + NH4(+) + NADP(+)  (intracellular)
   Genes: Emin_1029 or MetaCyc_GHM0_1063_MONOMER

17. IMP:NAD+ oxidoreductase, EC 1.1.1.205
   H(+) + NADH(2-) + 5'-xanthylate(2-) ⇌ IMP(2-) + H2O + NAD(+)  (intracellular)
   Genes: Emin_0288 or MetaCyc_GHM0_299_MONOMER

18. IMP:diphosphate phospho-D-ribosyltransferase, EC 2.4.2.8
   hypoxanthine + 5-phosphoribosyl diphosphate ⇌ diphosphate(3-) + IMP(2-)  (intracellular)
   Genes: Emin_1323 or MetaCyc_GHM0_1359_MONOMER

19. Inosine 5'-triphosphate pyrophosphohydrolase, EC 3.6.1.-, 3.6.1.19, 3.6.1.8
   H2O + ITP(3-) ⇌ H(+) + diphosphate(3-) + IMP(2-)  (intracellular)
   Genes: Emin_0060 or Emin_1305

20. IMP 1,2-hydrolase (decyclizing), EC 2.1.2.3, 3.5.4.10
   IMP(2-) + H2O ⇌ 5-formamido-1-(5-phospho-D-ribosyl)imidazole-4-carboxamide(2-)  (intracellular)
   Genes: Emin_0523 or MetaCyc_GHM0_546_MONOMER

21. 10-Formyltetrahydrofolate:5'-phosphoribosyl-5-amino-4-imidazolecarboxamide formyltransferase, EC 2.1.2.3
   10-formyltetrahydrofolate(2-) + 5-amino-1-(5-phospho-D-ribosyl)imidazole-4-carboxamide(2-) ⇌ 5-formamido-1-(5-phospho-D-ribosyl)imidazole-4-carboxamide(2-) + (6S)-5,6,7,8-tetrahydrofolate  (intracellular)
   Genes: Emin_0523 or Emin_0522 or Emin_1052 or MetaCyc_GHM0_546_MONOMER

22. 5-formaminoimidazole-4-carboxamide-1-beta-D-ribofuranosyl 5'-monophosphate synthetase, EC 6.3.4.-
   ATP + 5-amino-1-(5-phospho-D-ribosyl)imidazole-4-carboxamide(2-) + formate ⇌ 5-formamido-1-(5-phospho-D-ribosyl)imidazole-4-carboxamide(2-) + ADP + phosphate  (intracellular)
   Genes: Emin_0523

23. 10-Formyltetrahydrofolate:5'-phosphoribosylglycinamide formyltransferase, EC 2.1.2.2
   H(+) + N(2)-formyl-N(1)-(5-phospho-D-ribosyl)glycinamide(2-) + (6S)-5,6,7,8-tetrahydrofolate ⇌ 10-formyltetrahydrofolate(2-) + N(1)-(5-phospho-D-ribosyl)glycinamide(1-)  (intracellular)
   Genes: Emin_0522 or Emin_0523 or Emin_1052 or MetaCyc_GHM0_545_MONOMER

24. 5-Phospho-D-ribosylamine:glycine ligase (ADP-forming), EC 6.3.4.13
   H(+) + N(1)-(5-phospho-D-ribosyl)glycinamide(1-) + ADP + phosphate ⇌ glycine + ATP + 5-phosphonato-D-ribosylaminium(1-)  (intracellular)
   Genes: Emin_0519 or MetaCyc_GHM0_1030_MONOMER or MetaCyc_GHM0_542_MONOMER

25. 5-Formiminotetrahydrofolate:glycine N-formiminotransferase, EC 2.1.2.4
   glycine + 5-formimidoyltetrahydrofolate(2-) ⇌ N-formimidoylglycine zwitterion + (6S)-5,6,7,8-tetrahydrofolate  (intracellular)
   Genes: Emin_0528

26. 5'-Inosinate phosphoribohydrolase, EC 3.2.2.12
   hypoxanthine + D-ribose 5-phosphate ⇌ IMP(2-) + H2O  (intracellular)
   Genes: Emin_1323

27. Deoxyadenosine 5'-triphosphate:DNA deoxynucleotidyltransferase (DNA-directed), EC 2.7.7.7
   diphosphate(3-) + DNA ⇌ dATP + DNA  (intracellular)
   Genes: Emin_0003 or Emin_0203 or Emin_0212 or Emin_0497 or Emin_1339 or Emin_1460 or Emin_1468

28. 2'-Deoxyadenosine 5'-triphosphate:oxydized-thioredoxin 2'-oxidoreductase, EC 1.17.4.2
   thioredoxin + ATP ⇌ thioredoxin disulfide + H2O + dATP  (intracellular)
   Genes: Emin_1054 or Emin_1190

29. ATP:dADP phosphotransferase, EC 2.7.4.6
   ATP + dADP ⇌ dATP + ADP  (intracellular)
   Genes: Emin_1527 or Emin_0558 or MetaCyc_GHM0_1573_MONOMER

30. dATP:pyruvate 2-O-phosphotransferase, EC 2.7.1.40
   pyruvate + dATP ⇌ H(+) + dADP + phosphoenolpyruvate  (intracellular)
   Genes: Emin_0558 or Emin_1527

31. ATP:dAMP phosphotransferase, EC 2.7.4.11, 2.7.4.3
   dADP + ADP ⇌ ATP + dAMP  (intracellular)
   Genes: Emin_1398

32. 2'-Deoxyadenosine 5'-diphosphate:oxidized-thioredoxin 2'-oxidoreductase, EC 1.17.4.1
   thioredoxin + ADP ⇌ thioredoxin disulfide + H2O + dADP  (intracellular)

33. 2'-Deoxyguanosine 5'-triphosphate:oxydized-thioredoxin 2'-oxidoreductase, EC 1.17.4.2
   thioredoxin + GTP ⇌ thioredoxin disulfide + H2O + dGTP(3-)  (intracellular)
   Genes: Emin_1054 or Emin_1190

34. ATP:dGDP phosphotransferase, EC 2.7.4.6
   H(+) + ATP + dGDP ⇌ dGTP(3-) + ADP  (intracellular)
   Genes: Emin_1527 or Emin_0558 or MetaCyc_GHM0_1573_MONOMER

35. Deoxyguanosine 5'-triphosphate:DNA deoxynucleotidyltransferase (DNA-directed), EC 2.7.7.7
   diphosphate(3-) + DNA ⇌ dGTP(3-) + DNA  (intracellular)
   Genes: Emin_0003 or Emin_0203 or Emin_0212 or Emin_0497 or Emin_1339 or Emin_1460 or Emin_1468

36. dGTP triphosphohydrolase, EC 3.1.5.1
   H2O + dGTP(3-) ⇌ H(+) + triphosphate(4-) + 2'-deoxyguanosine  (intracellular)
   Genes: Emin_0105 or MetaCyc_GHM0_107_MONOMER

37. Deoxyguanosine:orthophosphate ribosyltransferase, EC 2.4.2.1, 2.4.2.4
   guanine + 2-deoxy-alpha-D-ribose 1-phosphate(2-) ⇌ 2'-deoxyguanosine + phosphate  (intracellular)
   Genes: Emin_0630 or MetaCyc_GHM0_21_MONOMER

38. 2'-Deoxyguanosine 5'-triphosphate diphosphohydrolase, EC 3.5.4.25, 3.6.1.-, 3.6.1.19, 3.6.1.23, 3.6.1.55, 3.6.1.56
   H2O + dGTP(3-) ⇌ H(+) + diphosphate(3-) + dGMP(2-)  (intracellular)
   Genes: Emin_0060 or Emin_1305

39. ATP:dGMP phosphotransferase, EC 2.7.4.12, 2.7.4.8
   dGDP + ADP ⇌ ATP + dGMP(2-)  (intracellular)
   Genes: Emin_0837

40. AMP:diphosphate phospho-D-ribosyltransferase, EC 2.4.2.7, 2.4.2.8
   adenine + 5-phosphoribosyl diphosphate ⇌ diphosphate(3-) + AMP  (intracellular)
   Genes: Emin_0781 or MetaCyc_GHM0_811_MONOMER

41. Xanthosine-5'-phosphate:ammonia ligase (AMP-forming), EC 6.3.4.1, 6.3.5.2
   2 H(+) + diphosphate(3-) + GMP(3-) + AMP ⇌ NH4(+) + 5'-xanthylate(2-) + ATP  (intracellular)
   Genes: Emin_0769 or MetaCyc_GHM0_798_MONOMER

42. Deoxyadenosine aminohydrolase, EC 3.5.4.17, 3.5.4.4
   H(+) + H2O + 2'-deoxyadenosine ⇌ NH4(+) + 2'-deoxyinosine  (intracellular)
   Genes: Emin_1162 or MetaCyc_GHM0_109_MONOMER or MetaCyc_GHM0_1197_MONOMER

43. Deoxyinosine:orthophosphate ribosyltransferase, EC 2.4.2.1, 2.4.2.4
   hypoxanthine + 2-deoxy-alpha-D-ribose 1-phosphate(2-) ⇌ phosphate + 2'-deoxyinosine  (intracellular)
   Genes: Emin_0630 or MetaCyc_GHM0_21_MONOMER

44. Adenosine aminohydrolase, EC 3.5.4.4
   H(+) + H2O + adenosine ⇌ NH4(+) + inosine  (intracellular)
   Genes: Emin_1162 or MetaCyc_GHM0_109_MONOMER or MetaCyc_GHM0_1197_MONOMER

45. inosine:phosphate alpha-D-ribosyltransferase, EC 2.4.2.1, 2.4.2.15, 2.4.2.44
   hypoxanthine + alpha-D-ribose 1-phosphate(2-) ⇌ inosine + phosphate  (intracellular)
   Genes: Emin_0630 or MetaCyc_GHM0_21_MONOMER

46. Guanine aminohydrolase, EC 3.5.4.3
   H(+) + H2O + guanine ⇌ NH4(+) + 9H-xanthine  (intracellular)
   Genes: Emin_0107 or MetaCyc_GHM0_109_MONOMER

47. Xanthosine:orthophosphate ribosyltransferase, EC 2.4.2.-, 2.4.2.1
   9H-xanthine + alpha-D-ribose 1-phosphate(2-) ⇌ xanthosine + phosphate  (intracellular)
   Genes: Emin_0630 or MetaCyc_GHM0_21_MONOMER

48. XMP:pyrophosphate phosphoribosyltransferase, EC 2.4.2.22, 2.4.2.8
   9H-xanthine + 5-phosphoribosyl diphosphate ⇌ diphosphate(3-) + 5'-xanthylate(2-)  (intracellular)
   Genes: Emin_1323

49. GMP:diphosphate 5-phospho-alpha-D-ribosyltransferase, EC 2.4.2.22, 2.4.2.7, 2.4.2.8
   guanine + 5-phosphoribosyl diphosphate ⇌ diphosphate(3-) + GMP(3-)  (intracellular)
   Genes: Emin_1323 or Emin_0781 or MetaCyc_GHM0_1359_MONOMER

50. GTP diphosphohydrolase (diphosphate-forming), EC 3.5.4.25, 3.6.1.19, 3.6.1.55, 3.6.1.8, 3.6.1.9
   H2O + GTP ⇌ H(+) + diphosphate(3-) + GMP(3-)  (intracellular)
   Genes: Emin_0060 or Emin_1305

51. Guanosine 5'-monophosphate phosphohydrolase, EC 3.1.3.1, 3.1.3.2, 3.1.3.25, 3.1.3.31, 3.1.3.5, 3.1.3.6, 3.6.1.11
   guanosine + phosphate ⇌ GMP(3-) + H2O  (intracellular)

52. XTP pyrophosphohydrolase, EC 3.6.1.-, 3.6.1.19
   H(+) + diphosphate(3-) + 5'-xanthylate(2-) ⇌ XTP(3-) + H2O  (intracellular)
   Genes: Emin_0060 or Emin_1305

53. 2'-Deoxyinosine-5'-triphosphate pyrophosphohydrolase, EC 3.6.1.-, 3.6.1.19
   dITP + H2O ⇌ H(+) + diphosphate(3-) + dIMP  (intracellular)
   Genes: Emin_0060 or Emin_1305

54. 1-(5'-Phosphoribosyl)-5-amino-4-imidazolecarboxamide:pyrophosphate phosphoribosyltransferase, EC 2.4.2.7
   5-phosphoribosyl diphosphate + 5-amino-4-imidazolecarboxyamide ⇌ diphosphate(3-) + 5-amino-1-(5-phospho-D-ribosyl)imidazole-4-carboxamide(2-)  (intracellular)
   Genes: Emin_0781

55. 1-(5'-Phosphoribosyl)-5-amino-4-(N-succinocarboxamide)-imidazole AMP-lyase, EC 4.3.2.2
   (2S)-2-[5-amino-1-(5-O-phosphonato-beta-D-ribosyl)imidazole-4-carboxamido]succinate ⇌ 5-amino-1-(5-phospho-D-ribosyl)imidazole-4-carboxamide(2-) + fumarate(2-)  (intracellular)
   Genes: Emin_1360 or MetaCyc_GHM0_1398_MONOMER

56. guanosine-3',5'-bis(diphosphate) 3'-diphosphohydrolase, EC 3.1.7.2
   H(+) + guanosine 3',5'-bis(diphosphate) + H2O ⇌ diphosphate(3-) + GDP(2-)  (intracellular)
   Genes: MetaCyc_GHM0_1553_MONOMER

57. ATP:GDP phosphotransferase, EC 2.7.4.6, 2.7.4.8
   H(+) + GTP + ADP ⇌ ATP + GDP(2-)  (intracellular)
   Genes: Emin_1527 or Emin_0558 or MetaCyc_GHM0_1573_MONOMER

58. GTP phosphohydrolase, EC 3.6.1.15, 3.6.1.3, 3.6.1.5, 3.6.5.-, 3.6.5.1, 3.6.5.2, 3.6.5.3, 3.6.5.4, 3.6.5.5, 3.6.5.6, 3.6.5.n1
   H(+) + H2O + GTP ⇌ H(+) + GDP(2-) + phosphate  (intracellular)
   Genes: MetaCyc_GHM0_1296_MONOMER

59. 2'-Deoxyguanosine 5'-diphosphate:oxidized-thioredoxin 2'-oxidoreductase, EC 1.17.4.1
   thioredoxin + GDP(2-) ⇌ thioredoxin disulfide + H2O + dGDP  (intracellular)

60. dGTP:pyruvate 2-O-phosphotransferase, EC 2.7.1.40
   pyruvate + dGTP(3-) ⇌ H(+) + dGDP + phosphoenolpyruvate  (intracellular)
   Genes: Emin_0558 or Emin_1527

61. ATP diphosphate-lyase (cyclizing; 3',5'-cyclic-AMP-forming), EC 4.6.1.1
   ATP ⇌ diphosphate(3-) + 3',5'-cyclic AMP(1-)  (intracellular)
   Genes: MetaCyc_GHM0_1372_MONOMER

62. ATP:D-ribose-5-phosphate diphosphotransferase, EC 2.7.6.1
   H(+) + AMP + 5-phosphoribosyl diphosphate ⇌ ATP + D-ribose 5-phosphate  (intracellular)
   Genes: Emin_1292 or MetaCyc_GHM0_1328_MONOMER

63. D-Ribose 1,5-phosphomutase, EC 5.4.2.2, 5.4.2.7
   alpha-D-ribose 1-phosphate(2-) ⇌ D-ribose 5-phosphate  (intracellular)
   Genes: Emin_0280 or Emin_1269 or MetaCyc_GHM0_291_MONOMER

64. ADP-ribose ribophosphohydrolase, EC 3.6.1.-, 3.6.1.13, 3.6.1.21, 3.6.1.53
   H2O + ADP-D-ribose ⇌ 2 H(+) + AMP + D-ribose 5-phosphate  (intracellular)
   Genes: Emin_0213 or MetaCyc_GHM0_70_MONOMER

65. 1-(5-Phosphoribosyl)-5-amino-4-carboxyimidazole:L-aspartate ligase (ADP-forming), EC 6.3.2.6
   H(+) + (2S)-2-[5-amino-1-(5-O-phosphonato-beta-D-ribosyl)imidazole-4-carboxamido]succinate + ADP + phosphate ⇌ ATP + L-aspartate(1-) + 5-amino-1-(5-phosphonato-D-ribosyl)imidazole-4-carboxylate  (intracellular)
   Genes: Emin_0220 or Emin_0514 or MetaCyc_GHM0_228_MONOMER or MetaCyc_GHM0_537_MONOMER

66. 5-carboxyamino-1-(5-phospho-D-ribosyl)imidazole carboxymutase, EC 5.4.99.18
   5-amino-1-(5-phosphonato-D-ribosyl)imidazole-4-carboxylate ⇌ 5-carboxylatoamino-1-(5-O-phosphonato-D-ribosyl)imidazole(3-)  (intracellular)
   Genes: Emin_0520 or MetaCyc_GHM0_543_MONOMER

67. ATP:ADP phosphatransferase, EC 2.4.2.12, 2.7.4.6, 3.6.4.10
   ATP + ADP ⇌ ATP + ADP  (intracellular)
   Genes: Emin_1527 or Emin_0558

68. ATP:AMP phosphotransferase, EC 2.7.4.3
   AMP + ATP ⇌ 2 ADP  (intracellular)
   Genes: Emin_1398 or MetaCyc_GHM0_1436_MONOMER

69. ATP:IDP phosphotransferase, EC 2.7.4.6
   H(+) + ATP + IDP ⇌ ITP(3-) + ADP  (intracellular)
   Genes: Emin_1527

70. Adenosine:phosphate alpha-D-ribosyltransferase, EC 2.4.2.1, 2.4.2.28
   adenosine + phosphate ⇌ adenine + alpha-D-ribose 1-phosphate(2-)  (intracellular)
   Genes: Emin_0630 or MetaCyc_GHM0_21_MONOMER

71. Deoxyadenosine:orthophosphate ribosyltransferase, EC 2.4.2.1, 2.4.2.4
   adenine + 2-deoxy-alpha-D-ribose 1-phosphate(2-) ⇌ 2'-deoxyadenosine + phosphate  (intracellular)
   Genes: Emin_0630 or MetaCyc_GHM0_21_MONOMER

72. Adenosine ribohydrolase, EC 3.2.2.1, 3.2.2.7, 3.2.2.8
   H2O + adenosine ⇌ adenine + beta-D-ribose  (intracellular)
   Genes: Emin_0630

73. guanosine:phosphate alpha-D-ribosyltransferase, EC 2.4.2.1, 2.4.2.15
   guanine + alpha-D-ribose 1-phosphate(2-) ⇌ guanosine + phosphate  (intracellular)
   Genes: Emin_0630 or MetaCyc_GHM0_654_MONOMER

74. ATP:dIDP phosphotransferase, EC 2.7.4.6
   dIDP + ATP ⇌ dITP + ADP  (intracellular)
   Genes: Emin_1527

75. guanosine 3'-diphosphate 5'-triphosphate 5'-phosphohydrolase, EC 3.6.1.11, 3.6.1.40
   2 H(+) + guanosine 3',5'-bis(diphosphate) + phosphate ⇌ H(+) + guanosine 3'-diphosphate 5'-triphosphate + H2O  (intracellular)

76. ATP:GTP 3'-diphosphotransferase, EC 2.7.6.5
   H(+) + AMP + guanosine 3'-diphosphate 5'-triphosphate ⇌ ATP + GTP  (intracellular)
   Genes: Emin_1507 or MetaCyc_GHM0_1553_MONOMER

77. ATP phosphohydrolase, EC 3.6.3.6
   H2O + ATP ⇌ H(+) + ADP + phosphate  (intracellular)
   Genes: MetaCyc_GHM0_958_MONOMER or MetaCyc_GHM0_147_MONOMER or MetaCyc_GHM0_1161_MONOMER or MetaCyc_GHM0_1572_MONOMER

Genes: Emin_0558, Emin_1527, MetaCyc_GHM0_582_MONOMER, Emin_1292, MetaCyc_GHM0_1328_MONOMER, Emin_0280, Emin_1269, MetaCyc_GHM0_291_MONOMER, Emin_0518, Emin_1035, MetaCyc_GHM0_541_MONOMER, MetaCyc_GHM0_1069_MONOMER, Emin_0519, MetaCyc_GHM0_1030_MONOMER, MetaCyc_GHM0_542_MONOMER, Emin_0522, Emin_0523, Emin_1052, MetaCyc_GHM0_545_MONOMER, Emin_0521, MetaCyc_GHM0_544_MONOMER, MetaCyc_GHM0_546_MONOMER, Emin_1360, MetaCyc_GHM0_1398_MONOMER, Emin_0220, Emin_0514, MetaCyc_GHM0_228_MONOMER, MetaCyc_GHM0_537_MONOMER, Emin_1167, Emin_1390, Emin_1427, Emin_1428, Emin_1054, Emin_1190, Emin_0003, Emin_0203, Emin_0212, Emin_0497, Emin_1339, Emin_1460, Emin_1468, MetaCyc_GHM0_1573_MONOMER, Emin_1398, MetaCyc_GHM0_1436_MONOMER, Emin_1359, MetaCyc_GHM0_1397_MONOMER, Emin_0781, MetaCyc_GHM0_811_MONOMER, Emin_1162, MetaCyc_GHM0_109_MONOMER, MetaCyc_GHM0_1197_MONOMER, Emin_0630, MetaCyc_GHM0_21_MONOMER, Emin_1029, MetaCyc_GHM0_1063_MONOMER, Emin_0288, MetaCyc_GHM0_299_MONOMER, Emin_0769, MetaCyc_GHM0_798_MONOMER, Emin_1323, MetaCyc_GHM0_1359_MONOMER, Emin_0837, MetaCyc_GHM0_868_MONOMER, Emin_0107, MetaCyc_GHM0_654_MONOMER, Emin_1507, MetaCyc_GHM0_1553_MONOMER, Emin_0517, MetaCyc_GHM0_540_MONOMER, Emin_0060, Emin_1305, Emin_0105, MetaCyc_GHM0_107_MONOMER, Emin_0213, MetaCyc_GHM0_70_MONOMER, Emin_0520, MetaCyc_GHM0_543_MONOMER, Emin_0528, MetaCyc_GHM0_958_MONOMER, MetaCyc_GHM0_147_MONOMER, MetaCyc_GHM0_1161_MONOMER, MetaCyc_GHM0_1572_MONOMER, MetaCyc_GHM0_1372_MONOMER, MetaCyc_GHM0_1296_MONOMER